One subsystem of 1502.338 (emmamglass/PATHGENN), a genome-scale metabolic model of Clostridium perfringens: 6 reactions and 6 genes.
The model file names no subsystems; reactions are grouped by the subsystem or pathway that their identifiers have in BiGG, VMH, KEGG or MetaCyc, so a group may be only a fragment of its pathway.
The model names genes by KEGG entries, such as cpr:CPR_2342. These are probably homologs, not this organism's own genes.

- Butyrate + ATP ⇌ Butanoylphosphate + ADP in the cytosol. Atp:Butanoate 1-Phosphotransferase (EC 2.7.2.7), encoded by cpr:CPR_2342.
- Phosphate + Butyryl-CoA ⇌ Butanoylphosphate + CoA in the cytosol. Butanoyl-Coa:Phosphate Butanoyltransferase (EC 2.3.1.19), encoded by cpf:CPF_2657.
- Butanal + NAD + CoA ⇌ NADH + H+ + Butyryl-CoA in the cytosol. butanal dehydrogenase (EC 1.2.1.10, 1.2.1.57, 1.2.1.87), encoded by cpf:CPF_0895 or cpe:CPE2531.
- 4-Oxobutanoate + NADH + H+ ⇌ 4-Hydroxybutanoate + NAD in the cytosol. 4-Hydroxybutanoate:NAD+ oxidoreductase (EC 1.1.1.61, 1.2.1.16), encoded by cpf:CPF_0518.
- NADH + H+ + Butanal ⇌ n-Butanol + NAD in the cytosol. rxn02527 (EC 1.1.1.-), encoded by cbi:CLJ_B1524.
- NADPH + H+ + Butanal ⇌ NADP + n-Butanol in the cytosol. ENZRXN-201-RXN (EC 1.1.1.-), encoded by cbi:CLJ_B1524.

Subsystem: Butanoate metabolism